Pathway: Tryptophan metabolism - Staphylococcus epidermidis PM221
KEGG pathway sepp00380
Organism: Staphylococcus epidermidis PM221 (Prokaryotes > Bacteria > Bacilli > Staphylococcus)
Derived from the reference map by orthology, which does not show that the pathway is active here.
Class: Metabolism > Amino acid metabolism

## Reactions
- 5-Hydroxy-L-tryptophan => Serotonin. 5-Hydroxy-L-tryptophan <=> Serotonin + CO2 (R02701, EC 4.1.1.28). Catalysed by aromatic-L-amino-acid/L-tryptophan decarboxylase: SEB_00062.
- L-Tryptophan => Tryptamine. L-Tryptophan <=> Tryptamine + CO2 (R00685, EC 4.1.1.105, 4.1.1.28). Catalysed by aromatic-L-amino-acid/L-tryptophan decarboxylase: SEB_00062.
- 3-Hydroxyanthranilate => Cinnavalininate. 2 3-Hydroxyanthranilate + 4 Oxygen <=> Cinnavalininate + 2 Superoxide + 2 Hydrogen peroxide + 2 H+ (R02670, EC 1.11.1.6). Catalysed by catalase: SEB_01040.
- Indole-3-acetaldehyde => Indole-3-acetate. Indole-3-acetaldehyde + NAD+ + H2O <=> Indole-3-acetate + NADH + H+ (R02678, EC 1.2.1.3). Catalysed by aldehyde dehydrogenase (NAD+): SEB_01731, SEB_02077.
- 2-Oxoadipate => Glutaryl-CoA. 2-Oxoadipate + CoA + NAD+ <=> Glutaryl-CoA + CO2 + NADH + H+ (R01933, EC 1.2.1.-). Catalysed by dihydrolipoyl dehydrogenase: SEB_00177, SEB_00770, SEB_01219; 2-oxoglutarate dehydrogenase E2 component (dihydrolipoamide succinyltransferase): SEB_01123.
- Acetoacetyl-CoA => Acetyl-CoA. 2 Acetyl-CoA <=> CoA + Acetoacetyl-CoA (R00238, EC 2.3.1.9). Catalysed by acetyl-CoA C-acetyltransferase: SEB_00266, SEB_02379.
- 5-Hydroxykynurenine => 5-Hydroxykynurenamine. 5-Hydroxykynurenamine + CO2 <=> 5-Hydroxykynurenine (R04909, EC 4.1.1.28). Catalysed by aromatic-L-amino-acid/L-tryptophan decarboxylase: SEB_00062.
- 5-Hydroxyindoleacetaldehyde => 5-Hydroxyindoleacetate. 5-Hydroxyindoleacetaldehyde + NAD+ + H2O <=> 5-Hydroxyindoleacetate + H+ + NADH (R04903, EC 1.2.1.3). Catalysed by aldehyde dehydrogenase (NAD+): SEB_01731, SEB_02077.
